De Novo Triacylglycerol Biosynthesis TG(20:4(5Z,8Z,11Z,14Z)/24:0/22:6(4Z,7Z,10Z,13Z,16Z,19Z)) (SMP0157080)

Organism: Bos taurus
Category: Metabolite Pathway / Metabolic
Propagated by homology from SMP0024786

Summary:
A triglyceride (TG, triacylglycerol, TAG, or triacylglyceride) is an ester derived from glycerol and three fatty acids. Triglycerides are the main constituents of body fat in humans and other animals, as well as vegetable fat. They are also present in the blood to enable the bidirectional transference of adipose fat and blood glucose from the liver, and are a major component of human skin oils. (Wikipedia) De novo biosynthesis of triglycerides is also known as the phosphatidic acid pathway, and it is mainly associated with the liver and adipose tissue. All membrane-localized enzymes are coloured dark green in the image. First, dihydroxyacetone phosphate (or glycerone phosphate) from glycolysis is used by the cytosolic enzyme glycerol-3-phosphate dehydrogenase [NAD(+)] to synthesize sn-glycerol 3-phosphate. Second, the mitochondrial outer membrane enzyme glycerol-3-phosphate acyltransferase esterifies an acyl-group to the sn-1 position of sn-glycerol 3-phosphate to form 1-acyl-sn-glycerol 3-phosphate (lysophosphatidic acid or LPA). The next three steps are localized to the endoplasmic reticulum membrane. The enzyme 1-acyl-sn-glycerol-3-phosphate acyltransferase converts LPA into phosphatidic acid (1,2-diacyl-sn-glycerol 3-phosphate) by esterifying an acyl-group to the sn-2 position of the glycerol backbone. Next, magnesium-dependent phosphatidate phosphatase catalyzes the conversion of phosphatidic acid into diacylglycerol. Last, the enzyme diacylglycerol O-acyltransferase synthesizes triacylglycerol from diacylglycerol and a fatty acyl-CoA.

Reactions among these elements:
1. Dihydroxyacetone phosphate + NADH => Glycerol 3-phosphate + NAD; catalysed by Glycerol-3-phosphate dehydrogenase [NAD(+)], cytoplasmic (GPD1)
2. Arachidonyl-CoA + Glycerol 3-phosphate => Coenzyme A + LysoPA(20:4(5Z,8Z,11Z,14Z)/0:0); catalysed by Glycerol-3-phosphate acyltransferase (GNPAT)
3. LysoPA(20:4(5Z,8Z,11Z,14Z)/0:0) + Tetracosanoyl-CoA   => Coenzyme A + PA(20:4(5Z,8Z,11Z,14Z)/24:0); catalysed by 1-Acyl-sn-glycerol-3-phosphate acyltransferase (AGPAT1)
4. PA(20:4(5Z,8Z,11Z,14Z)/24:0) + Water => DG(20:4(5Z,8Z,11Z,14Z)/24:0/0:0) + Phosphate; catalysed by Phosphatidate phosphatase
5. DG(20:4(5Z,8Z,11Z,14Z)/24:0/0:0) + Docosahexaenoyl-CoA => TG(20:4(5Z,8Z,11Z,14Z)/24:0/22:6(4Z,7Z,10Z,13Z,16Z,19Z)) + Coenzyme A; catalysed by Diacylglycerol O-acyltransferase

Proteins:
Glycerol-3-phosphate dehydrogenase [NAD(+)], cytoplasmic (GPD1, Q5EA88)

Metabolites:
Arachidonyl-CoA; Coenzyme A; DG(20:4(5Z,8Z,11Z,14Z)/24:0/0:0); Dihydroxyacetone phosphate; Docosahexaenoyl-CoA; Glycerol 3-phosphate; Hydrogen Ion; LysoPA(20:4(5Z,8Z,11Z,14Z)/0:0); NAD; NADH; PA(20:4(5Z,8Z,11Z,14Z)/24:0); Phosphate; Tetracosanoyl-CoA  ; TG(20:4(5Z,8Z,11Z,14Z)/24:0/22:6(4Z,7Z,10Z,13Z,16Z,19Z)); Water

References:
PMID 16305752, PMID 16276094, PMID 11860120, PMID 19393038, PMID 11827942, PMID 12077321